Pathway: Sulfur cycle - Roseovarius indicus
KEGG pathway rid01320
Organism: Roseovarius indicus (Prokaryotes > Bacteria > Alphaproteobacteria > Roseovarius)
The steps and any description are KEGG's general ones. This genome's genes are matched to them by orthology.
Class: Pathway map

Sulfur is one of the six most common chemical elements CHNOPS that constitute living organisms. This map shows a biogeochemical cycle of sulfur compounds and how different microorganisms are responsible for chemical transformations under different environments including atmospheric, hydrospheric and lithospheric environments. Details of chemical reactions and responsible enzymes are shown in map00920 for Sulfur metabolism. Here chemical transformations are represented by KEGG modules, including sulfur reduction from elemental sulfur to hydrogen sulfide by sulfur-reducing bacteria and archaea, sulfide oxidation from hydrogen sulfide to elemental sulfur by sulfur-oxidizing phototrophs, sulfur oxidataion from thiosulfate to sulfate by sulfur-oxidizing chemotrophs, dissimilatory sulfate reduction by sulfate-reducing bacteria and archaea, and assimilatory sulfate reduction by both prokaryotes and eukaryotes excluding animals.

## Assimilatory sulfate reduction, sulfate => H2S (module M00176, partly present)
1. Sulfate => Adenylyl sulfate. ATP + Sulfate <=> Diphosphate + Adenylyl sulfate (R00529, EC 2.7.7.4). Catalysed by sulfate adenylyltransferase: sat_cysC (RIdsm_04149).
2. Adenylyl sulfate => 3'-Phosphoadenylyl sulfate. Reaction R00509. No gene is listed for this step.
3. 3'-Phosphoadenylyl sulfate => Sulfite. Thioredoxin + 3'-Phosphoadenylyl sulfate <=> Thioredoxin disulfide + Sulfite + Adenosine 3',5'-bisphosphate (R02021, EC 1.8.4.8). Catalysed by phosphoadenosine phosphosulfate reductase: cysH (RIdsm_03224).
4. Sulfite => Hydrogen sulfide. Hydrogen sulfide + 3 NADP+ + 3 H2O <=> Sulfite + 3 NADPH + 3 H+ (R00858, EC 1.8.1.2). Catalysed by sulfite reductase (NADPH) flavoprotein alpha-component: cysJ (RIdsm_05872); sulfite reductase (NADPH) hemoprotein beta-component: sir (RIdsm_03223).

## Further reactions
- Thiosulfate => Sulfate. Thiosulfate + 5 H2O + 8 Ferricytochrome c <=> 2 Sulfate + 8 Ferrocytochrome c + 10 H+ (R10151). Catalysed by L-cysteine S-thiosulfotransferase: RIdsm_01801; L-cysteine S-thiosulfotransferase: RIdsm_01798; S-sulfosulfanyl-L-cysteine sulfohydrolase: yfkN_4 (RIdsm_01802); sulfane dehydrogenase subunit SoxC: RIdsm_01803; sulfur-oxidizing protein SoxY: RIdsm_01799; sulfur-oxidizing protein SoxZ: RIdsm_01800; S-disulfanyl-L-cysteine oxidoreductase SoxD: RIdsm_01804.
- Hydrogen sulfide => Sulfur. Hydrogen sulfide + 2 Ferricytochrome c <=> Sulfur + 2 Ferrocytochrome c + 2 H+ (R09499, EC 1.8.2.3). Catalysed by sulfide dehydrogenase [flavocytochrome c] flavoprotein chain: fccB (RIdsm_01806).
- Hydrogen sulfide => L-Cysteine. O-Acetyl-L-serine + Hydrogen sulfide <=> L-Cysteine + Acetate (R00897, EC 2.5.1.47). Catalysed by cysteine synthase: cysK_1 (RIdsm_02913), cysK_2 (RIdsm_04609), cysK_3 (RIdsm_05139).
- Links S,S-Dimethyl-beta-propiothetin and Acrylic acid + Dimethyl sulfide. S,S-Dimethyl-beta-propiothetin <=> Dimethyl sulfide + Acrylic acid (R02574, EC 4.4.1.3). Catalysed by dimethylpropiothetin dethiomethylase: dddL (RIdsm_03057).

## Modules complete in this genome
- Cysteine biosynthesis, serine => cysteine (M00021)
- Sulfur oxidation, SOX system, thiosulfate => sulfate (M00595)
